One subsystem of Lactobacillus reuteri strain MD IIE-43 (Tjmoutinho/Lactobacillus), a genome-scale metabolic model of Limosilactobacillus reuteri: 10 reactions and 6 genes.
The model file names no subsystems; reactions are grouped by the subsystem or pathway that their identifiers have in BiGG, VMH, KEGG or MetaCyc, so a group may be only a fragment of its pathway.

reaction | equation | compartment | EC | gene rule | PMID
2-amino-4-hydroxy-6-(D-erythro-1,2,3-trihydroxypropyl)-7,8-dihydropteridine glycolaldehyde-lyase | Dihydroneopterin <-> Glycolaldehyde + 6-hydroxymethyl dihydropterin | cytosol | 4.1.2.25 | 1598_._283_._peg_._2018 | -
ATP:2-amino-4-hydroxy-6-hydroxymethyl-7,8-dihydropteridine 6'-pyrophosphotransferase | ATP + 6-hydroxymethyl dihydropterin <-> AMP + H+ + 2-Amino-4-hydroxy-6-hydroxymethyl-7-8-dihydropteridinediphosphate | cytosol | 2.7.6.3 | 1598_._283_._peg_._2017 | -
2-amino-4-hydroxy-6-hydroxymethyl-7,8-dihydropteridine-diphosphate:4-aminobenzoate 2-amino-4-hydroxydihydropteridine-6-methenyltransferase | ABEE + 2-Amino-4-hydroxy-6-hydroxymethyl-7-8-dihydropteridinediphosphate -> PPi + H+ + Dihydropteroate | cytosol | 2.5.1.15 | 1598_._283_._peg_._2013 | -
2-amino-4-hydroxy-6-hydroxymethyl-7,8-dihydropteridine:4-aminobenzoate 2-amino-4-hydroxydihydropteridine-6-methenyltransferase | ABEE + 6-hydroxymethyl dihydropterin <-> H2O + Dihydropteroate | cytosol | 2.5.1.15 | 1598_._283_._peg_._2013 | -
7,8-dihydropteroate:L-glutamate ligase (ADP-forming) | ATP + L-Glutamate + Dihydropteroate -> ADP + Phosphate + H+ + Dihydrofolate | cytosol | 6.3.2.12, 6.3.2.17 | (1598_._283_._peg_._2015 or 1598_._283_._peg_._758) and (1598_._283_._peg_._2015 or 1598_._283_._peg_._758) | -
GTP 8,9-hydrolase | H2O + GTP -> Formamidopyrimidine nucleoside triphosphate | cytosol | 3.5.4.16 | 1598_._283_._peg_._2016 | -
formamidopyrimidine nucleoside triphosphate amidohydrolase | H2O + Formamidopyrimidine nucleoside triphosphate <-> Formate + H+ + 2,5-Diaminopyrimidine nucleoside triphosphate | cytosol | 3.5.4.16 | 1598_._283_._peg_._2016 | -
2,5-Diaminopyrimidine nucleoside triphosphate mutase | 2,5-Diaminopyrimidine nucleoside triphosphate <-> 2,5-Diamino-6-(5'-triphosphoryl-3',4'-trihydroxy-2'-oxopentyl)- amino-4-oxopyrimidine | cytosol | 3.5.4.16 | 1598_._283_._peg_._2016 | -
2-Amino-4-hydroxy-6-(erythro-1,2,3-trihydroxypropyl) dihydropteridine triphosphate hydrolase | 2,5-Diamino-6-(5'-triphosphoryl-3',4'-trihydroxy-2'-oxopentyl)- amino-4-oxopyrimidine -> H2O + 7,8-Dihydroneopterin 3'-triphosphate | cytosol | 3.5.4.16 | 1598_._283_._peg_._2016 | -
Tetrahydrofolate:L-glutamate gamma-ligase (ADP-forming) | ATP + L-Glutamate + Tetrahydrofolate -> ADP + Phosphate + H+ + THF-L-glutamate | cytosol | 6.3.2.17 | (1598_._283_._peg_._2015 or 1598_._283_._peg_._758) and (1598_._283_._peg_._2015 or 1598_._283_._peg_._758) | -

Genes: 1598_._283_._peg_._2013, 1598_._283_._peg_._2018, 1598_._283_._peg_._2016, 1598_._283_._peg_._2017, 1598_._283_._peg_._2015, 1598_._283_._peg_._758

Subsystem: Folate biosynthesis